One subsystem of SRR9220731.asm1 (Gibbons-Lab/2021_microbiome_course_data), a genome-scale metabolic model of an organism or community that the file does not name: 4 reactions and 2 genes.
The model file names no subsystems; reactions are grouped by the subsystem or pathway that their identifiers have in BiGG, VMH, KEGG or MetaCyc, so a group may be only a fragment of its pathway.

reaction | equation | compartment | EC | gene rule | PMID
Chloramphenicol extrusion via ABC system | ATP [cytosol] + Chloramphenicol [cytosol] + H2O [cytosol] → ADP [cytosol] + Chloramphenicol [extracellular space] + H+ [cytosol] + Phosphate [cytosol] | several | - | k141_64_45 | -
Formaldehyde extrusion  pp | Formaldehyde [cytosol] + H+ [periplasm] → Formaldehyde [periplasm] + H+ [cytosol] | several | - | k141_28_44 | -
Indole 3 acetic acid export  periplasm | H+ [periplasm] + Indole 3 acetate [cytosol] → H+ [cytosol] + Indole 3 acetate [periplasm] | several | - | - | -
Phenylethanol extrusiont via ABC system | ATP [cytosol] + H2O [cytosol] + Phenylethyl alcohol [cytosol] → ADP [cytosol] + H+ [cytosol] + Phenylethyl alcohol [extracellular space] + Phosphate [cytosol] | several | - | k141_64_45 | -

Genes: k141_64_45, k141_28_44

Subsystem: Transport, solvent extrusion